Cardiolipin Biosynthesis CL(18:1(11Z)/18:1(11Z)/18:3(6Z,9Z,12Z)/20:5(5Z,8Z,11Z,14Z,17Z)) (SMP0085058, PW086076)

Organism: Caenorhabditis elegans
Category: Metabolite Pathway / Metabolic

Summary:
Cardiolipin (CL) is an important component of the inner mitochondrial membrane where it constitutes about 20% of the total lipid composition. It is essential for the optimal function of numerous enzymes that are involved in mitochondrial energy metabolism (Wikipedia). Cardiolipin biosynthesis occurs mainly in the mitochondria, but there also exists an alternative synthesis route for CDP-diacylglycerol that takes place in the endoplasmic reticulum. This second route may supplement this pathway. All membrane-localized enzymes are coloured dark green in the image. First, dihydroxyacetone phosphate (or glycerone phosphate) from glycolysis is used by the cytosolic enzyme glycerol-3-phosphate dehydrogenase [NAD(+)] to synthesize sn-glycerol 3-phosphate. Second, the mitochondrial outer membrane enzyme glycerol-3-phosphate acyltransferase esterifies an acyl-group to the sn-1 position of sn-glycerol 3-phosphate to form 1-acyl-sn-glycerol 3-phosphate (lysophosphatidic acid or LPA). Third, the enzyme 1-acyl-sn-glycerol-3-phosphate acyltransferase converts LPA into phosphatidic acid (PA or 1,2-diacyl-sn-glycerol 3-phosphate) by esterifying an acyl-group to the sn-2 position of the glycerol backbone. PA is then transferred to the inner mitochondrial membrane to continue cardiolipin synthesis. Fourth, magnesium-dependent phosphatidate cytidylyltransferase catalyzes the conversion of PA into CDP-diacylglycerol. Fifth, CDP-diacylglycerol--glycerol-3-phosphate 3-phosphatidyltransferase synthesizes phosphatidylglycerophosphate (PGP). Sixth, phosphatidylglycerophosphatase and protein-tyrosine phosphatase dephosphorylates PGP to form phosphatidylglycerol (PG). Last, cardiolipin synthase catalyzes the synthesis of cardiolipin by transferring a phosphatidyl group from a second CDP-diacylglycerol to PG.

Steps:
1. NADH + Dihydroxyacetone phosphate + Hydrogen Ion => NAD + Glycerol 3-phosphate; catalysed by Glycerol-3-phosphate dehydrogenase [NAD(+)], cytoplasmic (gpdh-2)
2. Glycerol 3-phosphate + cis-Vaccenoyl-CoA => Coenzyme A + LPA(18:1(11Z)/0:0); catalysed by Probable glycerol-3-phosphate acyltransferase, mitochondrial (acl-6)
3. LPA(18:1(11Z)/0:0) + cis-Vaccenoyl-CoA => Coenzyme A + PA(18:1(11Z)/18:1(11Z)); catalysed by Putative 1-acyl-sn-glycerol-3-phosphate acyltransferase acl-1 (acl-1)
4. Transport: PA(18:1(11Z)/18:1(11Z)) [Mitochondrial Outer Membrane] => PA(18:1(11Z)/18:1(11Z)) [Mitochondrial Inner Membrane]
5. Cytidine triphosphate + PA(18:1(11Z)/18:1(11Z)) => Pyrophosphate + CDP-DG(18:1(11Z)/18:1(11Z)); catalysed by Phosphatidate cytidylyltransferase (cdgs-1); EC 2.7.7.41
6. CDP-DG(18:1(11Z)/18:1(11Z)) + Glycerol 3-phosphate => Cytidine monophosphate + PGP(18:1(11Z)/18:1(11Z)); catalysed by CDP-diacylglycerol--glycerol-3-phosphate 3-phosphatidyltransferase (pgs-1); EC 2.7.8.5
7. Water + PGP(18:1(11Z)/18:1(11Z)) => Phosphate + PG(18:1(11Z)/18:1(11Z)); catalysed by Uncharacterized protein (F13D11.3)
8. CDP-DG(18:3(6Z,9Z,12Z)/20:5(5Z,8Z,11Z,14Z,17Z)) + PG(18:1(11Z)/18:1(11Z)) => Cytidine monophosphate + CL(18:1(11Z)/18:1(11Z)/18:3(6Z,9Z,12Z)/20:5(5Z,8Z,11Z,14Z,17Z)); catalysed by Probable cardiolipin synthase (CMP-forming) (crls-1)

Linked pathways:
Glycolysis via Dihydroxyacetone phosphate

Proteins:
Probable glycerol-3-phosphate dehydrogenase 2 (gpdh-2, P34517); Probable cardiolipin synthase (CMP-forming) (crls-1, O01916); Uncharacterized protein (F13D11.3, Q19388); CDP-diacylglycerol--glycerol-3-phosphate 3-phosphatidyltransferase (pgs-1, Q9BL79); Phosphatidate cytidylyltransferase (cdgs-1, P53439); Putative 1-acyl-sn-glycerol-3-phosphate acyltransferase acl-1 (acl-1, Q93841); Probable glycerol-3-phosphate acyltransferase, mitochondrial (acl-6, Q22949)

Metabolites:
CDP-DG(18:1(11Z)/18:1(11Z)); CDP-DG(18:3(6Z,9Z,12Z)/20:5(5Z,8Z,11Z,14Z,17Z)); CL(18:1(11Z)/18:1(11Z)/18:3(6Z,9Z,12Z)/20:5(5Z,8Z,11Z,14Z,17Z)); Coenzyme A; Cytidine monophosphate; Cytidine triphosphate; Dihydroxyacetone phosphate; Glycerol 3-phosphate; Hydrogen Ion; LPA(18:1(11Z)/0:0); NAD; NADH; PA(18:1(11Z)/18:1(11Z)); PG(18:1(11Z)/18:1(11Z)); PGP(18:1(11Z)/18:1(11Z)); Phosphate; Pyrophosphate; Water; cis-Vaccenoyl-CoA

References:
PMID 22409430, PMID 28978773, PMID 26121959, PMID 7906398, PMID 9851916, PMID 24449268